Pyrimidine catabolism in Escherichia coli KTE95
Subsystem of AGORA2 Escherichia coli KTE95, a genome-scale metabolic model of Escherichia coli KTE95, version 2.01. It holds 16 reactions and 20 genes.

1. ATP:2-deoxy-5-hydroxymethylcytidine-5-diphosphate phosphotransferase (2DOHMC5DPT)
   2-Deoxy-5-hydroxymethylcytidine-5-diphosphate + ATP <=> 2-Deoxy-5-hydroxymethylcytidine-5-triphosphate + ADP  (cytosol)
   Genes: WP_000963837.1

2. Cytosine Deaminase (CSND), EC 3.5.4.1
   cytosine + H2O + H+ => Ammonium + uracil  (cytosol)
   Genes: WGY_RS21510 or WP_001376740.1
   Rhea 20608; KEGG R00974; MetaNetX MNXR96927

3. Pyrimidine-Nucleoside Phosphorylase (Uracil) (PYNP2r), EC 2.4.2.2, 2.4.2.3
   phosphate + Uridine <=> alpha-D-Ribose 1-phosphate + uracil  (cytosol)
   Genes: WGY_RS03015 or WP_000045180.1
   Rhea 24391; KEGG R01876; MetaNetX MNXR103377

4. dCTP aminohydrolase (dUMP-forming) (DCTPAH)
   dCTP + 2 H2O => dUMP + Ammonium + Diphosphate  (cytosol)
   Genes: WGY_RS11865 or WP_000553553.1
   MetaNetX MNXR93919

5. 5-Nucleotidase (dUMP) (NTD1), EC 3.1.3.5, 3.1.3.89
   dUMP + H2O => Deoxyuridine + phosphate  (cytosol)
   Genes: (WGY_RS02475 or WGY_RS20835) or WGY_RS08465
   Rhea 29358; KEGG R02102; MetaNetX MNXR102028

6. Dihydropyrimidinase (5, 6-Dihydrouracil) (DHPM1), EC 3.5.2.2
   5,6-dihydrouracil + H2O => N-carbamoyl-beta-alaninate + H+  (cytosol)
   Genes: WGY_RS00250 or WGY_RS01420
   Rhea 16124; KEGG R02269; MetaNetX MNXR97432

7. Dihydropyrimidinase (Dihydrothymine) (DHPM2), EC 3.5.2.2
   5,6-dihydrothymine + H2O => 3-Ureidoisobutyrate + H+  (cytosol)
   Genes: WGY_RS00250 or WGY_RS01420
   MetaNetX MNXR97433

8. DUTP Diphosphatase (DUTPDP), EC 3.6.1.-, 3.6.1.23, 3.6.1.9
   dUTP + H2O => dUMP + H+ + Diphosphate  (cytosol)
   Genes: (WP_000976070.1 or WGY_RS04045) or (WP_000892317.1 or WGY_RS06970 or WP_001305111.1)
   Rhea 10251; KEGG R02100; MetaNetX MNXR97822

9. 5-Methylcytosine aminohydrolase (MCSNAH1r), EC 3.5.4.1
   5-Methylcytosine + H2O + H+ => Ammonium + Thymine  (cytosol)
   Genes: WP_001376740.1 or WGY_RS21510
   MetaNetX MNXR83288

10. Thymidine Phosphorylase (TMDPP), EC 2.4.2.2, 2.4.2.4
   phosphate + Thymidine <=> 2-Deoxy-D-ribose 1-phosphate + Thymine  (cytosol)
   Genes: WP_000477811.1 or WGY_RS23180
   KEGG R01570; MetaNetX MNXR104887

11. 5-Nucleotidase (UMP) (NTD2), EC 3.1.3.5
   H2O + UMP => phosphate + Uridine  (cytosol)
   Genes: WGY_RS02475 or WGY_RS20835
   Rhea 29362; KEGG R00963; MetaNetX MNXR102032

12. 5-Nucleotidase (dCMP) (NTD3), EC 3.1.3.5, 3.1.3.89
   dCMP + H2O => Deoxycytidine + phosphate  (cytosol)
   Genes: WGY_RS20835 or WGY_RS02475
   Rhea 29366; KEGG R01664; MetaNetX MNXR102033

13. Deoxycytidine Deaminase (DCYTD), EC 3.5.4.5
   Deoxycytidine + H2O + H+ => Deoxyuridine + Ammonium  (cytosol)
   Genes: (WP_000553553.1 or WGY_RS11865) or WGY_RS20585
   Rhea 13436; KEGG R02485; MetaNetX MNXR97207

14. 5-Nucleotidase (CMP) (NTD4), EC 3.1.3.5, 3.1.3.91
   CMP + H2O => Cytidine + phosphate  (cytosol)
   Genes: WGY_RS02475 or WGY_RS20835
   Rhea 29370; KEGG R00511; MetaNetX MNXR102034

15. Cytidine Deaminase (CYTD), EC 3.5.4.5
   Cytidine + H2O + H+ => Ammonium + Uridine  (cytosol)
   Genes: (WP_000553553.1 or WGY_RS11865) or WGY_RS20585
   Rhea 16072; KEGG R01878; MetaNetX MNXR97039

16. 5-Nucleotidase (dTMP) (NTD5), EC 3.1.3.35, 3.1.3.5, 3.1.3.89
   dTMP + H2O => phosphate + Thymidine  (cytosol)
   Genes: WGY_RS02475 or WGY_RS20835
   Rhea 11083; KEGG R01569; MetaNetX MNXR102035

Genes: WP_000963837.1, WGY_RS21510, WP_001376740.1, WP_000553553.1, WGY_RS11865, WGY_RS20585, WGY_RS00250, WGY_RS01420, WP_000976070.1, WGY_RS04045, WP_000892317.1, WGY_RS06970, WP_001305111.1, WGY_RS02475, WGY_RS20835, WGY_RS08465, WGY_RS03015, WP_000045180.1, WP_000477811.1, WGY_RS23180